3-hydroxypropanoate cycle in an organism or community that the file does not name
Subsystem of 376_genome (pavan-kumar-s/community_modelling), a genome-scale metabolic model of an organism or community that the file does not name. It holds 8 reactions and 8 genes.

1. (R)-Methylmalonyl-CoA CoA-carbonylmutase (rxn00602_c0), EC 5.4.99.2
   L-methylmalonyl-CoA ⇌ Succinyl-CoA  (cytosol)
   Genes: NODE_1_1865402_1867522 and NODE_1_1863487_1865379

2. Propanoyl-CoA:carbon-dioxide ligase (ADP-forming) (rxn01355_c0), EC 6.4.1.3
   ATP + H2CO3 + Propionyl-CoA → H+ + ADP + Phosphate + D-methylmalonyl-CoA  (cytosol)
   Genes: NODE_5_250906_249434 or NODE_6_107474_109015 or NODE_7_17840_19375

3. Methylmalonyl-CoA epimerase (rxn01996_c0), EC 5.1.99.1
   L-methylmalonyl-CoA ⇌ D-methylmalonyl-CoA  (cytosol)

4. Acetyl-CoA carbon-dioxide ligase (rxn05321_c0), EC 2.1.3.15
   Acetyl-CoA + carboxybiotin → Malonyl-CoA + BIOT  (cytosol)
   Genes: NODE_5_250906_249434

5. butanoyl-CoA:carbon-dioxide ligase (ADP-forming) (rxn14157_c0), EC 6.4.1.3
   4 H+ + ATP + H2CO3 + Butyryl-CoA → ADP + Phosphate + Ethylmalonyl-CoA  (cytosol)
   Genes: NODE_5_250906_249434 or NODE_6_107474_109015 or NODE_7_17840_19375

6. 3-hydroxypropionate:NADP+ oxidoreductase (rxn16149_c0), EC 1.1.1.298
   H+ + NADPH + 3-Oxopropanoate → NADP + Hydracrylic acid  (cytosol)
   Genes: NODE_4_525918_525169

7. biotin-carboxyl-carrier-protein:carbon-dioxide ligase (ADP-forming) (rxn06672_c0), EC 6.3.4.14
   ATP + H2CO3 + Holo-[carboxylase] → H+ + ADP + Phosphate + Carboxybiotin-carboxyl-carrier protein  (cytosol)
   Genes: NODE_6_109112_110578 or NODE_7_15776_17287

8. Acetyl-CoA:carbon-dioxide ligase (ADP-forming) (rxn06673_c0), EC 2.1.3.15
   Acetyl-CoA + Carboxybiotin-carboxyl-carrier protein → Malonyl-CoA + Holo-[carboxylase]  (cytosol)
   Genes: NODE_5_250906_249434

Genes: NODE_1_1865402_1867522, NODE_1_1863487_1865379, NODE_5_250906_249434, NODE_6_107474_109015, NODE_7_17840_19375, NODE_6_109112_110578, NODE_7_15776_17287, NODE_4_525918_525169